One subsystem of AGORA 1.03 Parasutterella excrementihominis YIT 11859, a genome-scale metabolic model of Parasutterella excrementihominis YIT 11859: 18 reactions and 5 genes.

- L-alanyl-L-aspartate + Water ⇌ L-alanine + L-aspartate(1-) in the cytosol. Hydrolysis of L-alanyl-L-aspartate, encoded by g.3277.peg.2465 or g.3277.peg.2089 or g.3277.peg.2259 or (g.3277.peg.433 or g.3277.peg.374).
- L-alanyl-L-glutamine + Water ⇌ L-alanine + L-glutamine in the cytosol. Hydrolysis of L-alanyl-L-glutamine, encoded by g.3277.peg.2465 or g.3277.peg.2089 or g.3277.peg.2259 or (g.3277.peg.433 or g.3277.peg.374).
- L-alanyl-L-glutamate + Water ⇌ L-alanine + L-glutamate(1-) in the cytosol. Hydrolysis of L-alanyl-L-glutamate, encoded by g.3277.peg.2465 or g.3277.peg.2089 or g.3277.peg.2259 or (g.3277.peg.433 or g.3277.peg.374).
- L-alanylglycine + Water ⇌ L-alanine + Glycine in the cytosol. Hydrolysis of L-alanylglycine, encoded by g.3277.peg.2465 or g.3277.peg.2089 or g.3277.peg.2259 or (g.3277.peg.433 or g.3277.peg.374).
- L-alanyl-L-histidine + Water ⇌ L-alanine + L-histidine in the cytosol. Hydrolysis of L-alanyl-L-histidine, encoded by g.3277.peg.2465 or g.3277.peg.2089 or g.3277.peg.2259 or (g.3277.peg.374 or g.3277.peg.433).
- L-alanyl-L-leucine + Water ⇌ L-alanine + L-leucine in the cytosol. Hydrolysis of L-alanyl-L-leucine, encoded by g.3277.peg.2465 or g.3277.peg.2089 or g.3277.peg.2259 or (g.3277.peg.433 or g.3277.peg.374).
- L-alanyl-L-threonine + Water ⇌ L-alanine + L-threonine in the cytosol. Hydrolysis of L-alanyl-L-threonine, encoded by g.3277.peg.2465 or g.3277.peg.2089 or g.3277.peg.2259 or (g.3277.peg.374 or g.3277.peg.433).
- Water + L-methionyl-L-alanine ⇌ L-alanine + L-methionine in the cytosol. Hydrolysis of L-methionyl-L-alanine, encoded by g.3277.peg.2465 or g.3277.peg.2089 or g.3277.peg.2259 or (g.3277.peg.433 or g.3277.peg.374).
- Glycyl-L-methionine + Water ⇌ Glycine + L-methionine in the cytosol. Hydrolysis of Glycyl-L-methionine, encoded by g.3277.peg.2465 or g.3277.peg.2089 or g.3277.peg.2259 or (g.3277.peg.374 or g.3277.peg.433).
- Glycyl-L-asparagine + Water ⇌ L-asparagine + Glycine in the cytosol. Hydrolysis of Glycyl-L-asparagine, encoded by g.3277.peg.2465 or g.3277.peg.2089 or g.3277.peg.2259 or (g.3277.peg.433 or g.3277.peg.374).
- Glycyl-L-aspartate + Water ⇌ L-aspartate(1-) + Glycine in the cytosol. Hydrolysis of Glycyl-L-aspartate, encoded by g.3277.peg.2465 or g.3277.peg.2089 or g.3277.peg.2259 or (g.3277.peg.433 or g.3277.peg.374).
- Glycyl-L-glutamine + Water ⇌ L-glutamine + Glycine in the cytosol. Hydrolysis of Glycyl-L-glutamine, encoded by g.3277.peg.2465 or g.3277.peg.2089 or g.3277.peg.2259 or (g.3277.peg.374 or g.3277.peg.433).
- Glycyl-L-glutamate + Water ⇌ L-glutamate(1-) + Glycine in the cytosol. Hydrolysis of Glycyl-L-glutamate, encoded by g.3277.peg.2465 or g.3277.peg.2089 or g.3277.peg.2259 or (g.3277.peg.374 or g.3277.peg.433).
- Glycylleucine + Water ⇌ Glycine + L-leucine in the cytosol. Hydrolysis of Glycylleucine (EC 3.4.11.2), encoded by g.3277.peg.2465 or g.3277.peg.2089 or g.3277.peg.2259 or (g.3277.peg.374 or g.3277.peg.433).
- Glycylphenylalanine + Water ⇌ Glycine + L-phenylalanine in the cytosol. Hydrolysis of Glycylphenylalanine (EC 3.4.11.2, 3.4.13), encoded by g.3277.peg.2465 or g.3277.peg.2089 or g.3277.peg.2259 or (g.3277.peg.374 or g.3277.peg.433).
- Glycylproline + Water ⇌ Glycine + L-proline in the cytosol. Hydrolysis of Prolylglycine (EC 3.4.13.18), encoded by g.3277.peg.2465 or g.3277.peg.2089 or g.3277.peg.2259 or (g.3277.peg.374 or g.3277.peg.433).
- Glycyl-L-tyrosine + Water ⇌ Glycine + L-tyrosine in the cytosol. Hydrolysis of Glycyl-L-tyrosine, encoded by g.3277.peg.2465 or g.3277.peg.2089 or g.3277.peg.2259 or (g.3277.peg.374 or g.3277.peg.433).
- Gly-Cys + Water → L-cysteine + Glycine in the cytosol. Gly-Cys aminopeptidase, encoded by g.3277.peg.2465 or g.3277.peg.2089 or g.3277.peg.2259 or (g.3277.peg.374 or g.3277.peg.433).

Genes: g.3277.peg.2465, g.3277.peg.2089, g.3277.peg.2259, g.3277.peg.433, g.3277.peg.374

Subsystem: Peptide metabolism